Valine, leucine and isoleucine degradation in an organism or community that the file does not name
Subsystem of SR_RA_Cellulose (itsamit/BovineGut), a genome-scale metabolic model of an organism or community that the file does not name. It holds 14 reactions and 7 genes.
The model file names no subsystems; reactions are grouped by the subsystem or pathway that their identifiers have in BiGG, VMH, KEGG or MetaCyc, so a group may be only a fragment of its pathway.

1. L-Isoleucine:2-oxoglutarate aminotransferase (rxn01575_c0sr), EC 2.6.1.42
   L-Isoleucine + 2-Oxoglutarate ⇌ 3MOP + L-Glutamate  (c0sr)
   Genes: fig|6666666.1104745.peg.2542

2. L-Valine:2-oxoglutarate aminotransferase (rxn00903_c0sr), EC 2.6.1.42, 2.6.1.6
   L-Valine + 2-Oxoglutarate ⇌ L-Glutamate + 3-Methyl-2-oxobutanoate  (c0sr)
   Genes: fig|6666666.1104745.peg.2542

3. L-Leucine:2-oxoglutarate aminotransferase (rxn00806_c0sr), EC 2.6.1.42, 2.6.1.6, 2.6.1.67
   2-Oxoglutarate + L-Leucine ⇌ L-Glutamate + 4MOP  (c0sr)
   Genes: fig|6666666.1104745.peg.2542

4. (S)-3-Hydroxyisobutyryl-CoA hydro-lyase (rxn02949_c0sr), EC 4.2.1.17
   Methacrylyl-CoA + H2O ⇌ (S)-3-Hydroxyisobutyryl-CoA  (c0sr)
   Genes: fig|6666666.1104745.peg.365

5. (2S,3S)-3-Hydroxy-2-methylbutanoyl-CoA hydro-liase (rxn02934_c0sr), EC 4.2.1.17
   2-methyl-3-hydroxy-butyryl-CoA ⇌ Tiglyl-CoA + H2O  (c0sr)
   Genes: fig|6666666.1104745.peg.365

6. Methylmalonyl CoA epimerase (rxn01996_c0sr), EC 5.1.99.1
   L-methylmalonyl-CoA ⇌ D-methylmalonyl-CoA  (c0sr)
   Genes: fig|6666666.1104745.peg.564

7. Methylmalonyl CoA CoA carbonylmutase (rxn00602_c0sr), EC 5.4.99.2
   L-methylmalonyl-CoA ⇌ Succinyl-CoA  (c0sr)
   Genes: fig|6666666.1104745.peg.567

8. (2S,3S)-3-hydroxy-2-methylbutanoyl-CoA:NAD+ oxidoreductase (rxn02933_c0ra), EC 1.1.1.178, 1.1.1.35
   2-methyl-3-hydroxy-butyryl-CoA + NAD ⇌ 2-Methylacetoacetyl-CoA + NADH + H+  (c0ra)
   Genes: (unknown gene and (fig|6666666.1104744.peg.2092)) or fig|6666666.1104744.peg.2092

9. L-Isoleucine:2-oxoglutarate aminotransferase (rxn01575_c0ra), EC 2.6.1.42
   L-Isoleucine + 2-Oxoglutarate ⇌ 3MOP + L-Glutamate  (c0ra)
   Genes: fig|6666666.1104744.peg.2530

10. L-Valine:2-oxoglutarate aminotransferase (rxn00903_c0ra), EC 2.6.1.42, 2.6.1.6
   2-Oxoglutarate + L-Valine ⇌ L-Glutamate + 3-Methyl-2-oxobutanoate  (c0ra)
   Genes: fig|6666666.1104744.peg.2530

11. L-Leucine:2-oxoglutarate aminotransferase (rxn00806_c0ra), EC 2.6.1.42, 2.6.1.6, 2.6.1.67
   2-Oxoglutarate + L-Leucine ⇌ L-Glutamate + 4MOP  (c0ra)
   Genes: fig|6666666.1104744.peg.2530

12. (S)-3-Hydroxyisobutyryl-CoA hydro-lyase (rxn02949_c0ra), EC 4.2.1.17
   Methacrylyl-CoA + H2O ⇌ (S)-3-Hydroxyisobutyryl-CoA  (c0ra)
   Genes: fig|6666666.1104744.peg.2088

13. (2S,3S)-3-Hydroxy-2-methylbutanoyl-CoA hydro-liase (rxn02934_c0ra), EC 4.2.1.17
   2-methyl-3-hydroxy-butyryl-CoA ⇌ Tiglyl-CoA + H2O  (c0ra)
   Genes: fig|6666666.1104744.peg.2088

14. acetyl CoA propanoyl CoA 2 C acetyltransferase (rxn00676_c0ra), EC 2.3.1.16, 2.3.1.9
   Propionyl-CoA + Acetyl-CoA → CoA + 2-Methylacetoacetyl-CoA  (c0ra)
   Genes: unknown gene